Selenocompound metabolism in Capnocytophaga sp. ChDC OS43
Subsystem of 209053.3 (emmamglass/ProbioticsAndWomensHealth), a genome-scale metabolic model of Capnocytophaga sp. ChDC OS43. It holds 5 reactions and 17 genes.
The model file names no subsystems; reactions are grouped by the subsystem or pathway that their identifiers have in BiGG, VMH, KEGG or MetaCyc, so a group may be only a fragment of its pathway.
The model names genes by KEGG entries, such as capn:CBG49_13020. These are probably homologs, not this organism's own genes.

1. ATP:selenate adenylyltransferase, EC 2.7.7.4
   Selenate + ATP <=> Adenylylselenate + PPi  (cytosol)
   Genes: capn:CBG49_13020 or gao:A2G06_08380 or gbm:Gbem_1629 or cdq:BOQ54_18705 or fer:FNB15_04195 or brc:BCCGELA001_32535 or brk:CWS35_01960 or capn:CBG49_03535

2. Hydrogen selenide:NADP+ oxidoreductase, EC 1.8.1.-, 1.8.1.9
   Selenite + 3 NADPH + 4 H+ <=> Selenide + 3 H2O + 3 NADP  (cytosol)
   Genes: dpb:BABL1_gene_827 or capn:CBG49_09680 or capn:CBG49_07480 or sphz:E3D81_00260 or req:REQ_25220 or bug:BC1001_1598

3. methaneselenol:NADP+ oxidoreductase, EC 1.8.1.9
   Methylselenic acid + 2 NADPH + 3 H+ <=> Methaneselenol + 2 H2O + 2 NADP  (cytosol)
   Genes: dpb:BABL1_gene_827 or capn:CBG49_09680 or capn:CBG49_07480 or sphz:E3D81_00260 or req:REQ_25220 or bug:BC1001_1598

4. Selenocystathionine L-homocysteine-lyase (deaminating), EC 4.4.1.8
   Selenocystathionine + H2O <=> NH3 + Pyruvate + Selenohomocysteine  (cytosol)
   Genes: capn:CBG49_11490

5. 5-methyltetrahydropteroyltri-L-glutamate:L-selenohomocysteine Se-methyltransferase, EC 2.1.1.13, 2.1.1.14
   Selenohomocysteine + 5-Methyltetrahydropteroyltri-L-glutamate <=> Selenomethionine + Tetrahydropteroyltri-L-glutamate  (cytosol)
   Genes: capn:CBG49_12965 or daa:AKL17_2636

Genes: capn:CBG49_13020, gao:A2G06_08380, gbm:Gbem_1629, cdq:BOQ54_18705, fer:FNB15_04195, brc:BCCGELA001_32535, brk:CWS35_01960, capn:CBG49_03535, capn:CBG49_12965, daa:AKL17_2636, dpb:BABL1_gene_827, capn:CBG49_09680, capn:CBG49_07480, sphz:E3D81_00260, req:REQ_25220, bug:BC1001_1598, capn:CBG49_11490